SRR22360824_bin.17 (ParkinsonLab/Chicken_microbiome), a genome-scale metabolic model of an organism or community that the file does not name: subsystems with one or two reactions (part 1 of 2)

(aminomethyl)phosphonate degradation
1. diphosphate phosphohydrolase (rxn00001_c0), EC 3.6.1.1
   H2O + PPi -> 2 Phosphate + H+  (cytosol)
   Genes: k141_130168_24837_25739
2. Triphosphate phosphohydrolase (rxn00106_c0), EC 3.6.1.1
   H2O + Triphosphate -> PPi + Phosphate + H+  (cytosol)
   Genes: k141_130168_24837_25739

glyphosate degradation III
1. diphosphate phosphohydrolase (rxn00001_c0), EC 3.6.1.1
   H2O + PPi -> 2 Phosphate + H+  (cytosol)
   Genes: k141_130168_24837_25739
2. Triphosphate phosphohydrolase (rxn00106_c0), EC 3.6.1.1
   H2O + Triphosphate -> PPi + Phosphate + H+  (cytosol)
   Genes: k141_130168_24837_25739

adenosine ribonucleotides de novo biosynthesis
1. ATP:AMP phosphotransferase (rxn00097_c0), EC 2.7.4.3
   H+ + ATP + AMP <-> 2 ADP  (cytosol)
   Genes: k141_42519_74922_75575
2. ATP:dAMP phosphotransferase (rxn01127_c0), EC 2.7.4.3
   H+ + ATP + dAMP <-> ADP + dADP  (cytosol)
   Genes: k141_42519_74922_75575

L-methionine degradation I (to L-homocysteine)
1. ATP:L-methionine S-adenosyltransferase (rxn00126_c0), EC 2.5.1.6, 2.4.2.13
   H2O + ATP + L-Methionine -> PPi + Phosphate + H+ + S-Adenosyl-L-methionine  (cytosol)
   Genes: k141_181885_2611_3699 or k141_191354_2283_3299
2. ATP:L-selenomethione S-adenosyltransferase (rxn03264_c0), EC 2.5.1.6, 2.4.2.13
   H2O + ATP + Selenomethionine -> PPi + Phosphate + H+ + Se-Adenosylselenomethionine  (cytosol)
   Genes: k141_181885_2611_3699 or k141_191354_2283_3299

S-adenosyl-L-methionine cycle II
1. ATP:L-methionine S-adenosyltransferase (rxn00126_c0), EC 2.5.1.6, 2.4.2.13
   H2O + ATP + L-Methionine -> PPi + Phosphate + H+ + S-Adenosyl-L-methionine  (cytosol)
   Genes: k141_181885_2611_3699 or k141_191354_2283_3299
2. ATP:L-selenomethione S-adenosyltransferase (rxn03264_c0), EC 2.5.1.6, 2.4.2.13
   H2O + ATP + Selenomethionine -> PPi + Phosphate + H+ + Se-Adenosylselenomethionine  (cytosol)
   Genes: k141_181885_2611_3699 or k141_191354_2283_3299

S-adenosyl-L-methionine salvage I
1. ATP:L-methionine S-adenosyltransferase (rxn00126_c0), EC 2.5.1.6, 2.4.2.13
   H2O + ATP + L-Methionine -> PPi + Phosphate + H+ + S-Adenosyl-L-methionine  (cytosol)
   Genes: k141_181885_2611_3699 or k141_191354_2283_3299
2. ATP:L-selenomethione S-adenosyltransferase (rxn03264_c0), EC 2.5.1.6, 2.4.2.13
   H2O + ATP + Selenomethionine -> PPi + Phosphate + H+ + Se-Adenosylselenomethionine  (cytosol)
   Genes: k141_181885_2611_3699 or k141_191354_2283_3299

S-adenosyl-L-methionine biosynthesis
1. ATP:L-methionine S-adenosyltransferase (rxn00126_c0), EC 2.5.1.6, 2.4.2.13
   H2O + ATP + L-Methionine -> PPi + Phosphate + H+ + S-Adenosyl-L-methionine  (cytosol)
   Genes: k141_181885_2611_3699 or k141_191354_2283_3299
2. ATP:L-selenomethione S-adenosyltransferase (rxn03264_c0), EC 2.5.1.6, 2.4.2.13
   H2O + ATP + Selenomethionine -> PPi + Phosphate + H+ + Se-Adenosylselenomethionine  (cytosol)
   Genes: k141_181885_2611_3699 or k141_191354_2283_3299

PWY-6151-GS
1. ATP:L-methionine S-adenosyltransferase (rxn00126_c0), EC 2.5.1.6, 2.4.2.13
   H2O + ATP + L-Methionine -> PPi + Phosphate + H+ + S-Adenosyl-L-methionine  (cytosol)
   Genes: k141_181885_2611_3699 or k141_191354_2283_3299
2. ATP:L-selenomethione S-adenosyltransferase (rxn03264_c0), EC 2.5.1.6, 2.4.2.13
   H2O + ATP + Selenomethionine -> PPi + Phosphate + H+ + Se-Adenosylselenomethionine  (cytosol)
   Genes: k141_181885_2611_3699 or k141_191354_2283_3299

reductive monocarboxylic acid cycle
1. Acetyl-CoA:formate C-acetyltransferase (rxn00157_c0), EC 2.3.1.54
   Pyruvate + CoA -> Acetyl-CoA + Formate  (cytosol)
   Genes: k141_42519_34557_36800
2. propanoyl-CoA:formate C-propanoyltransferase (rxn04794_c0), EC 2.3.1.54
   CoA + 2-Oxobutyrate -> Formate + Propionyl-CoA  (cytosol)
   Genes: k141_42519_34557_36800

2-aminoethylphosphonate degradation I
1. acetaldehyde:NAD+ oxidoreductase (CoA-acetylating) (rxn00171_c0), EC 1.2.1.10
   CoA + NAD + Acetaldehyde <-> H+ + Acetyl-CoA + NADH  (cytosol)
   Genes: k141_133874_4656_7232
2. butanal:NAD+ oxidoreductase (CoA-acylating) (rxn00869_c0), EC 1.2.1.57
   CoA + NAD + Butanal <-> H+ + NADH + Butyryl-CoA  (cytosol)
   Genes: k141_133874_4665_7226

2-hydroxypenta-2,4-dienoate degradation
1. acetaldehyde:NAD+ oxidoreductase (CoA-acetylating) (rxn00171_c0), EC 1.2.1.10
   CoA + NAD + Acetaldehyde <-> H+ + Acetyl-CoA + NADH  (cytosol)
   Genes: k141_133874_4656_7232
2. butanal:NAD+ oxidoreductase (CoA-acylating) (rxn00869_c0), EC 1.2.1.57
   CoA + NAD + Butanal <-> H+ + NADH + Butyryl-CoA  (cytosol)
   Genes: k141_133874_4665_7226

L-threonine degradation IV
1. acetaldehyde:NAD+ oxidoreductase (CoA-acetylating) (rxn00171_c0), EC 1.2.1.10
   CoA + NAD + Acetaldehyde <-> H+ + Acetyl-CoA + NADH  (cytosol)
   Genes: k141_133874_4656_7232
2. butanal:NAD+ oxidoreductase (CoA-acylating) (rxn00869_c0), EC 1.2.1.57
   CoA + NAD + Butanal <-> H+ + NADH + Butyryl-CoA  (cytosol)
   Genes: k141_133874_4665_7226

triethylamine degradation
1. acetaldehyde:NAD+ oxidoreductase (CoA-acetylating) (rxn00171_c0), EC 1.2.1.10
   CoA + NAD + Acetaldehyde <-> H+ + Acetyl-CoA + NADH  (cytosol)
   Genes: k141_133874_4656_7232
2. butanal:NAD+ oxidoreductase (CoA-acylating) (rxn00869_c0), EC 1.2.1.57
   CoA + NAD + Butanal <-> H+ + NADH + Butyryl-CoA  (cytosol)
   Genes: k141_133874_4665_7226

2-deoxy-D-ribose degradation I
1. acetaldehyde:NAD+ oxidoreductase (CoA-acetylating) (rxn00171_c0), EC 1.2.1.10
   CoA + NAD + Acetaldehyde <-> H+ + Acetyl-CoA + NADH  (cytosol)
   Genes: k141_133874_4656_7232
2. butanal:NAD+ oxidoreductase (CoA-acylating) (rxn00869_c0), EC 1.2.1.57
   CoA + NAD + Butanal <-> H+ + NADH + Butyryl-CoA  (cytosol)
   Genes: k141_133874_4665_7226

sulfoacetaldehyde degradation IV
1. acetaldehyde:NAD+ oxidoreductase (CoA-acetylating) (rxn00171_c0), EC 1.2.1.10
   CoA + NAD + Acetaldehyde <-> H+ + Acetyl-CoA + NADH  (cytosol)
   Genes: k141_133874_4656_7232
2. butanal:NAD+ oxidoreductase (CoA-acylating) (rxn00869_c0), EC 1.2.1.57
   CoA + NAD + Butanal <-> H+ + NADH + Butyryl-CoA  (cytosol)
   Genes: k141_133874_4665_7226

L-lysine fermentation to acetate and butanoate
1. acetyl-CoA:phosphate acetyltransferase (rxn00173_c0), EC 2.3.1.8
   Phosphate + Acetyl-CoA <-> CoA + Acetylphosphate  (cytosol)
   Genes: k141_156743_158_1147
2. ATP:acetate phosphotransferase (rxn00225_c0), EC 2.7.2.1
   ATP + Acetate <-> ADP + Acetylphosphate  (cytosol)
   Genes: k141_156743_2370_3554 or k141_156743_1170_2363

gallate degradation III (anaerobic)
1. acetyl-CoA:phosphate acetyltransferase (rxn00173_c0), EC 2.3.1.8
   Phosphate + Acetyl-CoA <-> CoA + Acetylphosphate  (cytosol)
   Genes: k141_156743_158_1147
2. ATP:acetate phosphotransferase (rxn00225_c0), EC 2.7.2.1
   ATP + Acetate <-> ADP + Acetylphosphate  (cytosol)
   Genes: k141_156743_2370_3554 or k141_156743_1170_2363

acetate and ATP formation from acetyl-CoA I
1. acetyl-CoA:phosphate acetyltransferase (rxn00173_c0), EC 2.3.1.8
   Phosphate + Acetyl-CoA <-> CoA + Acetylphosphate  (cytosol)
   Genes: k141_156743_158_1147
2. ATP:acetate phosphotransferase (rxn00225_c0), EC 2.7.2.1
   ATP + Acetate <-> ADP + Acetylphosphate  (cytosol)
   Genes: k141_156743_2370_3554 or k141_156743_1170_2363

sulfoacetaldehyde degradation I
1. acetyl-CoA:phosphate acetyltransferase (rxn00173_c0), EC 2.3.1.8
   Phosphate + Acetyl-CoA <-> CoA + Acetylphosphate  (cytosol)
   Genes: k141_156743_158_1147

pyruvate fermentation to acetate II
1. acetyl-CoA:phosphate acetyltransferase (rxn00173_c0), EC 2.3.1.8
   Phosphate + Acetyl-CoA <-> CoA + Acetylphosphate  (cytosol)
   Genes: k141_156743_158_1147
2. ATP:acetate phosphotransferase (rxn00225_c0), EC 2.7.2.1
   ATP + Acetate <-> ADP + Acetylphosphate  (cytosol)
   Genes: k141_156743_2370_3554 or k141_156743_1170_2363

sulfolactate degradation II
1. acetyl-CoA:phosphate acetyltransferase (rxn00173_c0), EC 2.3.1.8
   Phosphate + Acetyl-CoA <-> CoA + Acetylphosphate  (cytosol)
   Genes: k141_156743_158_1147

lactate fermentation to acetate, CO2 and hydrogen (Desulfovibrionales)
1. acetyl-CoA:phosphate acetyltransferase (rxn00173_c0), EC 2.3.1.8
   Phosphate + Acetyl-CoA <-> CoA + Acetylphosphate  (cytosol)
   Genes: k141_156743_158_1147
2. ATP:acetate phosphotransferase (rxn00225_c0), EC 2.7.2.1
   ATP + Acetate <-> ADP + Acetylphosphate  (cytosol)
   Genes: k141_156743_2370_3554 or k141_156743_1170_2363

trans-4-hydroxy-L-proline degradation II
1. 2,5-dioxopentanoate:NADP+ 5-oxidoreductase (rxn00196_c0), EC 1.2.1.3, 1.1.1.70
   H2O + NADP + 2,5-Dioxopentanoate <-> 2 H+ + NADPH + 2-Oxoglutarate  (cytosol)
   Genes: k141_133874_4665_7226

L-arabinose degradation III
1. 2,5-dioxopentanoate:NADP+ 5-oxidoreductase (rxn00196_c0), EC 1.2.1.3, 1.1.1.70
   H2O + NADP + 2,5-Dioxopentanoate <-> 2 H+ + NADPH + 2-Oxoglutarate  (cytosol)
   Genes: k141_133874_4665_7226

D-galacturonate degradation II
1. 2,5-dioxopentanoate:NADP+ 5-oxidoreductase (rxn00196_c0), EC 1.2.1.3, 1.1.1.70
   H2O + NADP + 2,5-Dioxopentanoate <-> 2 H+ + NADPH + 2-Oxoglutarate  (cytosol)
   Genes: k141_133874_4665_7226

D-galactarate degradation II
1. 2,5-dioxopentanoate:NADP+ 5-oxidoreductase (rxn00196_c0), EC 1.2.1.3, 1.1.1.70
   H2O + NADP + 2,5-Dioxopentanoate <-> 2 H+ + NADPH + 2-Oxoglutarate  (cytosol)
   Genes: k141_133874_4665_7226

D-glucarate degradation II
1. 2,5-dioxopentanoate:NADP+ 5-oxidoreductase (rxn00196_c0), EC 1.2.1.3, 1.1.1.70
   H2O + NADP + 2,5-Dioxopentanoate <-> 2 H+ + NADPH + 2-Oxoglutarate  (cytosol)
   Genes: k141_133874_4665_7226

D-glucuronate degradation II
1. 2,5-dioxopentanoate:NADP+ 5-oxidoreductase (rxn00196_c0), EC 1.2.1.3, 1.1.1.70
   H2O + NADP + 2,5-Dioxopentanoate <-> 2 H+ + NADPH + 2-Oxoglutarate  (cytosol)
   Genes: k141_133874_4665_7226

L-lyxonate degradation
1. 2,5-dioxopentanoate:NADP+ 5-oxidoreductase (rxn00196_c0), EC 1.2.1.3, 1.1.1.70
   H2O + NADP + 2,5-Dioxopentanoate <-> 2 H+ + NADPH + 2-Oxoglutarate  (cytosol)
   Genes: k141_133874_4665_7226

D-xylose degradation V
1. 2,5-dioxopentanoate:NADP+ 5-oxidoreductase (rxn00196_c0), EC 1.2.1.3, 1.1.1.70
   H2O + NADP + 2,5-Dioxopentanoate <-> 2 H+ + NADPH + 2-Oxoglutarate  (cytosol)
   Genes: k141_133874_4665_7226

purine nucleobases degradation I (anaerobic)
1. ATP:acetate phosphotransferase (rxn00225_c0), EC 2.7.2.1
   ATP + Acetate <-> ADP + Acetylphosphate  (cytosol)
   Genes: k141_156743_2370_3554 or k141_156743_1170_2363
2. 5,10-Methenyltetrahydrofolate 5-hydrolase(decyclizing) (rxn01211_c0), EC 3.5.4.9
   H2O + 5-10-Methenyltetrahydrofolate <-> H+ + 10-Formyltetrahydrofolate  (cytosol)
   Genes: k141_97781_4947_5777

glycine degradation (Stickland reaction)
1. ATP:acetate phosphotransferase (rxn00225_c0), EC 2.7.2.1
   ATP + Acetate <-> ADP + Acetylphosphate  (cytosol)
   Genes: k141_156743_2370_3554 or k141_156743_1170_2363

glyoxylate cycle
1. acetyl-CoA:oxaloacetate C-acetyltransferase (thioester-hydrolysing) (rxn00256_c0), EC 2.3.3.3, 2.3.3.16, 2.3.3.1, 4.1.3.7
   H2O + Acetyl-CoA + Oxaloacetate -> H+ + CoA + Citrate  (cytosol)
   Genes: k141_134918_80798_79575 or k141_150470_50534_49317

TCA cycle IV (2-oxoglutarate decarboxylase)
1. acetyl-CoA:oxaloacetate C-acetyltransferase (thioester-hydrolysing) (rxn00256_c0), EC 2.3.3.3, 2.3.3.16, 2.3.3.1, 4.1.3.7
   H2O + Acetyl-CoA + Oxaloacetate -> H+ + CoA + Citrate  (cytosol)
   Genes: k141_134918_80798_79575 or k141_150470_50534_49317

partial TCA cycle (obligate autotrophs)
1. acetyl-CoA:oxaloacetate C-acetyltransferase (thioester-hydrolysing) (rxn00256_c0), EC 2.3.3.3, 2.3.3.16, 2.3.3.1, 4.1.3.7
   H2O + Acetyl-CoA + Oxaloacetate -> H+ + CoA + Citrate  (cytosol)
   Genes: k141_134918_80798_79575 or k141_150470_50534_49317

methylaspartate cycle
1. acetyl-CoA:oxaloacetate C-acetyltransferase (thioester-hydrolysing) (rxn00256_c0), EC 2.3.3.3, 2.3.3.16, 2.3.3.1, 4.1.3.7
   H2O + Acetyl-CoA + Oxaloacetate -> H+ + CoA + Citrate  (cytosol)
   Genes: k141_134918_80798_79575 or k141_150470_50534_49317

TCA cycle V (2-oxoglutarate synthase)
1. acetyl-CoA:oxaloacetate C-acetyltransferase (thioester-hydrolysing) (rxn00256_c0), EC 2.3.3.3, 2.3.3.16, 2.3.3.1, 4.1.3.7
   H2O + Acetyl-CoA + Oxaloacetate -> H+ + CoA + Citrate  (cytosol)
   Genes: k141_134918_80798_79575 or k141_150470_50534_49317

TCA cycle VII (acetate-producers)
1. acetyl-CoA:oxaloacetate C-acetyltransferase (thioester-hydrolysing) (rxn00256_c0), EC 2.3.3.3, 2.3.3.16, 2.3.3.1, 4.1.3.7
   H2O + Acetyl-CoA + Oxaloacetate -> H+ + CoA + Citrate  (cytosol)
   Genes: k141_134918_80798_79575 or k141_150470_50534_49317

TCA cycle VI (Helicobacter)
1. acetyl-CoA:oxaloacetate C-acetyltransferase (thioester-hydrolysing) (rxn00256_c0), EC 2.3.3.3, 2.3.3.16, 2.3.3.1, 4.1.3.7
   H2O + Acetyl-CoA + Oxaloacetate -> H+ + CoA + Citrate  (cytosol)
   Genes: k141_134918_80798_79575 or k141_150470_50534_49317

TCA cycle I (prokaryotic)
1. acetyl-CoA:oxaloacetate C-acetyltransferase (thioester-hydrolysing) (rxn00256_c0), EC 2.3.3.3, 2.3.3.16, 2.3.3.1, 4.1.3.7
   H2O + Acetyl-CoA + Oxaloacetate -> H+ + CoA + Citrate  (cytosol)
   Genes: k141_134918_80798_79575 or k141_150470_50534_49317

UDP-N-acetyl-D-galactosamine biosynthesis I
1. UDP-N-acetyl-D-glucosamine 4-epimerase (rxn00295_c0), EC 5.1.3.7
   UDP-N-acetylglucosamine <-> UDP-N-acetyl-D-galactosamine  (cytosol)
   Genes: k141_130168_18290_19285

teichuronic acid biosynthesis (B. subtilis 168)
1. UDP-N-acetyl-D-glucosamine 4-epimerase (rxn00295_c0), EC 5.1.3.7
   UDP-N-acetylglucosamine <-> UDP-N-acetyl-D-galactosamine  (cytosol)
   Genes: k141_130168_18290_19285

CMP phosphorylation
1. ATP:CMP phosphotransferase (rxn00364_c0), EC 2.7.4.22, 2.7.4.14, 2.7.4.5
   H+ + ATP + CMP -> ADP + CDP  (cytosol)
   Genes: k141_106132_3344_4045 or k141_157086_17157_17813
2. ATP:dCMP phosphotransferase (rxn01219_c0), EC 2.7.4.22, 2.7.4.14, 2.7.4.5
   H+ + ATP + dCMP <-> ADP + dCDP  (cytosol)
   Genes: k141_106132_3344_4045 or k141_157086_17157_17813

UTP and CTP dephosphorylation II
1. UTP:ammonia ligase(ADP-forming) (rxn00410_c0), EC 6.3.4.2
   ATP + NH3 + UTP -> Phosphate + 2 H+ + ADP + CTP  (cytosol)
   Genes: k141_42519_27855_29435
2. UTP:L-glutamine amido-ligase (ADP-forming) (rxn00412_c0), EC 6.3.4.2
   H2O + ATP + UTP + L-Glutamine -> Phosphate + 2 H+ + ADP + L-Glutamate + CTP  (cytosol)
   Genes: k141_42519_27855_29435

UTP and CTP dephosphorylation I
1. UTP:ammonia ligase(ADP-forming) (rxn00410_c0), EC 6.3.4.2
   ATP + NH3 + UTP -> Phosphate + 2 H+ + ADP + CTP  (cytosol)
   Genes: k141_42519_27855_29435
2. UTP:L-glutamine amido-ligase (ADP-forming) (rxn00412_c0), EC 6.3.4.2
   H2O + ATP + UTP + L-Glutamine -> Phosphate + 2 H+ + ADP + L-Glutamate + CTP  (cytosol)
   Genes: k141_42519_27855_29435

L-ornithine degradation II (Stickland reaction)
1. ornithine racemase (rxn00472_c0), EC 5.1.1.10, 5.1.1.12
   Ornithine <-> D-Ornithine  (cytosol)
   Genes: k141_157086_18498_24674

staphyloferrin A biosynthesis
1. ornithine racemase (rxn00472_c0), EC 5.1.1.10, 5.1.1.12
   Ornithine <-> D-Ornithine  (cytosol)
   Genes: k141_157086_18498_24674

pyruvate fermentation to lactate
1. (S)-Lactate:NAD+ oxidoreductase (rxn00499_c0), EC 1.1.1.27
   NAD + L-Lactate <-> H+ + Pyruvate + NADH  (cytosol)
   Genes: k141_132413_10685_11614
2. 3-Mercaptolactate:NAD+ oxidoreductase (rxn02228_c0), EC 1.1.1.27
   NAD + 3-Mercaptolactate <-> H+ + NADH + Mercaptopyruvate  (cytosol)
   Genes: k141_132413_10685_11614

PWY-8086-GS
1. (S)-Lactate:NAD+ oxidoreductase (rxn00499_c0), EC 1.1.1.27
   NAD + L-Lactate <-> H+ + Pyruvate + NADH  (cytosol)
   Genes: k141_132413_10685_11614
2. 3-Mercaptolactate:NAD+ oxidoreductase (rxn02228_c0), EC 1.1.1.27
   NAD + 3-Mercaptolactate <-> H+ + NADH + Mercaptopyruvate  (cytosol)
   Genes: k141_132413_10685_11614

CDP-diacylglycerol biosynthesis II
1. sn-Glycerol-3-phosphate:NAD+ 2-oxidoreductase (rxn00611_c0), EC 1.1.1.94
   H+ + NADH + Glycerone-phosphate -> NAD + Glycerol-3-phosphate  (cytosol)
   Genes: k141_76664_6657_7637
2. sn-Glycerol-3-phosphate:NADP+ 2-oxidoreductase (rxn00612_c0), EC 1.1.1.94
   H+ + NADPH + Glycerone-phosphate -> NADP + Glycerol-3-phosphate  (cytosol)
   Genes: k141_76664_6657_7637

CDP-diacylglycerol biosynthesis I
1. sn-Glycerol-3-phosphate:NAD+ 2-oxidoreductase (rxn00611_c0), EC 1.1.1.94
   H+ + NADH + Glycerone-phosphate -> NAD + Glycerol-3-phosphate  (cytosol)
   Genes: k141_76664_6657_7637
2. sn-Glycerol-3-phosphate:NADP+ 2-oxidoreductase (rxn00612_c0), EC 1.1.1.94
   H+ + NADPH + Glycerone-phosphate -> NADP + Glycerol-3-phosphate  (cytosol)
   Genes: k141_76664_6657_7637

CDP-diacylglycerol biosynthesis III
1. sn-Glycerol-3-phosphate:NAD+ 2-oxidoreductase (rxn00611_c0), EC 1.1.1.94
   H+ + NADH + Glycerone-phosphate -> NAD + Glycerol-3-phosphate  (cytosol)
   Genes: k141_76664_6657_7637
2. sn-Glycerol-3-phosphate:NADP+ 2-oxidoreductase (rxn00612_c0), EC 1.1.1.94
   H+ + NADPH + Glycerone-phosphate -> NADP + Glycerol-3-phosphate  (cytosol)
   Genes: k141_76664_6657_7637

putrescine degradation I
1. 3-aminopropanal:NAD+ oxidoreductase (rxn00653_c0), EC 1.2.1.3, 1.1.1.70
   2 H+ + NADH + beta-Alanine <-> H2O + NAD + 3-Aminopropanal  (cytosol)
   Genes: k141_133874_4665_7226
2. 4-aminobutanal:NAD+ 1-oxidoreductase (rxn01851_c0), EC 1.2.1.3, 1.1.1.70
   H2O + NAD + 4-Aminobutanal -> 2 H+ + NADH + GABA  (cytosol)
   Genes: k141_133874_4665_7226

L-lysine degradation I
1. 3-aminopropanal:NAD+ oxidoreductase (rxn00653_c0), EC 1.2.1.3, 1.1.1.70
   2 H+ + NADH + beta-Alanine <-> H2O + NAD + 3-Aminopropanal  (cytosol)
   Genes: k141_133874_4665_7226
2. 4-aminobutanal:NAD+ 1-oxidoreductase (rxn01851_c0), EC 1.2.1.3, 1.1.1.70
   H2O + NAD + 4-Aminobutanal -> 2 H+ + NADH + GABA  (cytosol)
   Genes: k141_133874_4665_7226

putrescine degradation IV
1. 3-aminopropanal:NAD+ oxidoreductase (rxn00653_c0), EC 1.2.1.3, 1.1.1.70
   2 H+ + NADH + beta-Alanine <-> H2O + NAD + 3-Aminopropanal  (cytosol)
   Genes: k141_133874_4665_7226
2. 4-aminobutanal:NAD+ 1-oxidoreductase (rxn01851_c0), EC 1.2.1.3, 1.1.1.70
   H2O + NAD + 4-Aminobutanal -> 2 H+ + NADH + GABA  (cytosol)
   Genes: k141_133874_4665_7226

putrescine degradation V
1. 3-aminopropanal:NAD+ oxidoreductase (rxn00653_c0), EC 1.2.1.3, 1.1.1.70
   2 H+ + NADH + beta-Alanine <-> H2O + NAD + 3-Aminopropanal  (cytosol)
   Genes: k141_133874_4665_7226
2. 4-aminobutanal:NAD+ 1-oxidoreductase (rxn01851_c0), EC 1.2.1.3, 1.1.1.70
   H2O + NAD + 4-Aminobutanal -> 2 H+ + NADH + GABA  (cytosol)
   Genes: k141_133874_4665_7226

L-lysine degradation X
1. 3-aminopropanal:NAD+ oxidoreductase (rxn00653_c0), EC 1.2.1.3, 1.1.1.70
   2 H+ + NADH + beta-Alanine <-> H2O + NAD + 3-Aminopropanal  (cytosol)
   Genes: k141_133874_4665_7226
2. 4-aminobutanal:NAD+ 1-oxidoreductase (rxn01851_c0), EC 1.2.1.3, 1.1.1.70
   H2O + NAD + 4-Aminobutanal -> 2 H+ + NADH + GABA  (cytosol)
   Genes: k141_133874_4665_7226

L-threonine degradation I
1. propanoyl-CoA:phosphate propanoyltransferase (rxn00670_c0), EC 2.3.1.222
   Phosphate + Propionyl-CoA <-> CoA + Propionyl phosphate  (cytosol)
   Genes: k141_156743_158_1147
2. ATP:branched-chain-fatty-acid 1-phosphotransferase (rxn02812_c0), EC 2.7.2.7, 2.7.2.1, 2.7.2.15, 2.7.2.14
   H+ + ATP + Isobutyrate <-> ADP + 2-Methylpropionyl phosphate  (cytosol)
   Genes: k141_156743_2370_3554 or k141_156743_1170_2363

glycine biosynthesis I
1. 5,10-Methylenetetrahydrofolate:glycine hydroxymethyltransferase (rxn00692_c0), EC 2.1.2.1
   H2O + Glycine + 5-10-Methylenetetrahydrofolate <-> Tetrahydrofolate + L-Serine  (cytosol)
2. 5,10-methylenetetrahydromethanopterin:glycine hydroxymethyltransferase (rxn15964_c0), EC 2.1.2.1
   L-Serine + H4MPT -> H2O + Glycine + 5,10-Methylenetetrahydromethanopterin  (cytosol) Closed in the default model.

glycine betaine degradation I
1. 5,10-Methylenetetrahydrofolate:glycine hydroxymethyltransferase (rxn00692_c0), EC 2.1.2.1
   H2O + Glycine + 5-10-Methylenetetrahydrofolate <-> Tetrahydrofolate + L-Serine  (cytosol)
2. 5,10-methylenetetrahydromethanopterin:glycine hydroxymethyltransferase (rxn15964_c0), EC 2.1.2.1
   L-Serine + H4MPT -> H2O + Glycine + 5,10-Methylenetetrahydromethanopterin  (cytosol) Closed in the default model.

glycine betaine degradation III
1. 5,10-Methylenetetrahydrofolate:glycine hydroxymethyltransferase (rxn00692_c0), EC 2.1.2.1
   H2O + Glycine + 5-10-Methylenetetrahydrofolate <-> Tetrahydrofolate + L-Serine  (cytosol)
2. 5,10-methylenetetrahydromethanopterin:glycine hydroxymethyltransferase (rxn15964_c0), EC 2.1.2.1
   L-Serine + H4MPT -> H2O + Glycine + 5,10-Methylenetetrahydromethanopterin  (cytosol) Closed in the default model.

UMP biosynthesis I
1. orotidine-5'-phosphate carboxy-lyase (UMP-forming) (rxn00710_c0), EC 4.1.1.23
   H+ + Orotidylic acid -> UMP + CO2  (cytosol)
   Genes: k141_195742_3382_2498
2. (S)-Dihydroorotate amidohydrolase (rxn01465_c0), EC 3.5.2.3
   H2O + S-Dihydroorotate <-> H+ + N-Carbamoyl-L-aspartate  (cytosol)
   Genes: k141_195742_5072_3810

UMP biosynthesis II
1. orotidine-5'-phosphate carboxy-lyase (UMP-forming) (rxn00710_c0), EC 4.1.1.23
   H+ + Orotidylic acid -> UMP + CO2  (cytosol)
   Genes: k141_195742_3382_2498
2. (S)-Dihydroorotate amidohydrolase (rxn01465_c0), EC 3.5.2.3
   H2O + S-Dihydroorotate <-> H+ + N-Carbamoyl-L-aspartate  (cytosol)
   Genes: k141_195742_5072_3810

UMP biosynthesis III
1. orotidine-5'-phosphate carboxy-lyase (UMP-forming) (rxn00710_c0), EC 4.1.1.23
   H+ + Orotidylic acid -> UMP + CO2  (cytosol)
   Genes: k141_195742_3382_2498
2. (S)-Dihydroorotate amidohydrolase (rxn01465_c0), EC 3.5.2.3
   H2O + S-Dihydroorotate <-> H+ + N-Carbamoyl-L-aspartate  (cytosol)
   Genes: k141_195742_5072_3810

methylglyoxal degradation III
1. Glycerol:NAD+ oxidoreductase (rxn00763_c0), EC 1.1.1.1
   NAD + Glycerol <-> H+ + NADH + D-Glyceraldehyde  (cytosol)
   Genes: k141_133874_4665_7226
2. Glycerol:NADP+ oxidoreductase (rxn00765_c0), EC 1.1.1.2
   NADP + Glycerol <-> H+ + NADPH + D-Glyceraldehyde  (cytosol)
   Genes: k141_133874_6000_7235 or k141_41559_54397_53240

pyruvate fermentation to butanol II (engineered)
1. butanal:NAD+ oxidoreductase (CoA-acylating) (rxn00869_c0), EC 1.2.1.57
   CoA + NAD + Butanal <-> H+ + NADH + Butyryl-CoA  (cytosol)
   Genes: k141_133874_4665_7226
2. butanal:NADP+ oxidoreductase (CoA-acylating) (rxn00870_c0), EC 1.2.1.57
   CoA + NADP + Butanal <-> H+ + NADPH + Butyryl-CoA  (cytosol)
   Genes: k141_133874_4665_7226

formaldehyde oxidation VII (THF pathway)
1. 5,10-methylenetetrahydrofolate:NADP+ oxidoreductase (rxn00907_c0), EC 1.5.1.5
   NADP + 5-10-Methylenetetrahydrofolate <-> NADPH + 5-10-Methenyltetrahydrofolate  (cytosol)
   Genes: k141_97781_4947_5777
2. 5,10-Methenyltetrahydrofolate 5-hydrolase(decyclizing) (rxn01211_c0), EC 3.5.4.9
   H2O + 5-10-Methenyltetrahydrofolate <-> H+ + 10-Formyltetrahydrofolate  (cytosol)
   Genes: k141_97781_4947_5777

adenine and adenosine salvage II
1. Adenosine ribohydrolase (rxn00927_c0), EC 3.2.2.1
   H2O + Adenosine -> D-Ribose + Adenine  (cytosol)
   Genes: k141_118127_10469_9027
2. Adenosine ribohydrolase (rxn15162_c0), EC 3.2.2.1
   H2O + Adenosine <-> Adenine + beta-D-Ribofuranose  (cytosol)
   Genes: k141_118127_10469_9027

aminopropanol phosphate biosynthesis II
1. L-Threonine:NAD+ oxidoreductase (rxn01068_c0), EC 1.1.1.103
   NAD + L-Threonine -> H+ + NADH + L-2-Amino-acetoacetate  (cytosol)
   Genes: k141_133874_4665_7226 or k141_41559_54397_53240

L-threonine degradation II
1. L-Threonine:NAD+ oxidoreductase (rxn01068_c0), EC 1.1.1.103
   NAD + L-Threonine -> H+ + NADH + L-2-Amino-acetoacetate  (cytosol)
   Genes: k141_133874_4665_7226 or k141_41559_54397_53240

UDP-beta-L-arabinose biosynthesis I (from UDP-alpha-D-xylose)
1. UDP-L-arabinose 4-epimerase (rxn01075_c0), EC 5.1.3.5
   UDP-L-arabinose <-> UDP-xylose  (cytosol)
   Genes: k141_130168_18290_19285

purine deoxyribonucleosides salvage
1. ATP:dAMP phosphotransferase (rxn01127_c0), EC 2.7.4.3
   H+ + ATP + dAMP <-> ADP + dADP  (cytosol)
   Genes: k141_42519_74922_75575

myo-inositol degradation I
1. 2-Deoxy-5-keto-D-gluconic acid 6-phosphate Dihydroxyacetone phosphate-lyase (rxn01176_c0), EC 4.1.2.29
   DKHP <-> Glycerone-phosphate + 3-Oxopropanoate  (cytosol)
   Genes: k141_42519_66154_67083

tetrahydrofolate biosynthesis II
1. 10-Formyltetrahydrofolate:L-glutamate ligase (ADP-forming) (rxn01210_c0), EC 6.3.2.12
   ATP + L-Glutamate + 10-Formyltetrahydrofolate -> Phosphate + H+ + ADP + 10-Formyl-THF-L-glutamate  (cytosol)
   Genes: k141_110587_7942_8955
2. 7,8-dihydropteroate:L-glutamate ligase (ADP-forming) (rxn01603_c0), EC 6.3.2.12
   ATP + L-Glutamate + Dihydropteroate -> Phosphate + H+ + ADP + Dihydrofolate  (cytosol)
   Genes: k141_110587_7942_8955

tetrahydrofolate biosynthesis
1. 10-Formyltetrahydrofolate:L-glutamate ligase (ADP-forming) (rxn01210_c0), EC 6.3.2.12
   ATP + L-Glutamate + 10-Formyltetrahydrofolate -> Phosphate + H+ + ADP + 10-Formyl-THF-L-glutamate  (cytosol)
   Genes: k141_110587_7942_8955
2. 7,8-dihydropteroate:L-glutamate ligase (ADP-forming) (rxn01603_c0), EC 6.3.2.12
   ATP + L-Glutamate + Dihydropteroate -> Phosphate + H+ + ADP + Dihydrofolate  (cytosol)
   Genes: k141_110587_7942_8955

FOLATE-SYN-GS1
1. 10-Formyltetrahydrofolate:L-glutamate ligase (ADP-forming) (rxn01210_c0), EC 6.3.2.12
   ATP + L-Glutamate + 10-Formyltetrahydrofolate -> Phosphate + H+ + ADP + 10-Formyl-THF-L-glutamate  (cytosol)
   Genes: k141_110587_7942_8955
2. 7,8-dihydropteroate:L-glutamate ligase (ADP-forming) (rxn01603_c0), EC 6.3.2.12
   ATP + L-Glutamate + Dihydropteroate -> Phosphate + H+ + ADP + Dihydrofolate  (cytosol)
   Genes: k141_110587_7942_8955

tetrahydrofolate salvage from 5,10-methenyltetrahydrofolate
1. 5,10-Methenyltetrahydrofolate 5-hydrolase(decyclizing) (rxn01211_c0), EC 3.5.4.9
   H2O + 5-10-Methenyltetrahydrofolate <-> H+ + 10-Formyltetrahydrofolate  (cytosol)
   Genes: k141_97781_4947_5777

geranyl diphosphate biosynthesis
1. Dimethylallyl-diphosphate:isopentenyl-diphosphate (rxn01213_c0), EC 2.5.1.1
   Isopentenyldiphosphate + DMAPP <-> PPi + H+ + Geranyldiphosphate  (cytosol)
   Genes: k141_41559_18405_17536

trans, trans-farnesyl diphosphate biosynthesis
1. Dimethylallyl-diphosphate:isopentenyl-diphosphate (rxn01213_c0), EC 2.5.1.1
   Isopentenyldiphosphate + DMAPP <-> PPi + H+ + Geranyldiphosphate  (cytosol)
   Genes: k141_41559_18405_17536
2. Geranyl-diphosphate:isopentenyl-diphosphate geranyltrans-transferase (rxn01466_c0), EC 2.5.1.10
   Isopentenyldiphosphate + Geranyldiphosphate -> PPi + H+ + Farnesyldiphosphate  (cytosol)
   Genes: k141_41559_18414_17608

mono-trans, poly-cis decaprenyl phosphate biosynthesis
1. Dimethylallyl-diphosphate:isopentenyl-diphosphate (rxn01213_c0), EC 2.5.1.1
   Isopentenyldiphosphate + DMAPP <-> PPi + H+ + Geranyldiphosphate  (cytosol)
   Genes: k141_41559_18405_17536

bisabolene biosynthesis (engineered)
1. Dimethylallyl-diphosphate:isopentenyl-diphosphate (rxn01213_c0), EC 2.5.1.1
   Isopentenyldiphosphate + DMAPP <-> PPi + H+ + Geranyldiphosphate  (cytosol)
   Genes: k141_41559_18405_17536
2. Geranyl-diphosphate:isopentenyl-diphosphate geranyltrans-transferase (rxn01466_c0), EC 2.5.1.10
   Isopentenyldiphosphate + Geranyldiphosphate -> PPi + H+ + Farnesyldiphosphate  (cytosol)
   Genes: k141_41559_18414_17608

beta-(1,4)-mannan degradation
1. D-Mannose 6-phosphate 1,6-phosphomutase (rxn01329_c0), EC 5.4.2.8, 2.7.5.7
   D-mannose-6-phosphate <-> D-Mannose1-phosphate  (cytosol)
   Genes: k141_134918_137211_135544